Valine, leucine and isoleucine degradation in Acidithiobacillus ferrooxidans (strain ATCC 23270 / DSM 14882 / NCIB 8455)
Subsystem of Path2Models BMID000000141497, a genome-scale metabolic model of Acidithiobacillus ferrooxidans (strain ATCC 23270 / DSM 14882 / NCIB 8455). It holds 13 reactions and 13 genes.
The model assigns no subsystems; reactions are grouped by the KEGG pathway of their KEGG reaction, so a group may be only a fragment of its pathway. Arrows are two-way because the pipeline did not curate directions.

- H2O + L-isoleucine zwitterion + dioxygen <-> NH4(+) + hydrogen peroxide + (S)-3-methyl-2-oxovalerate in the intracellular. L-Isoleucine:oxygen oxidoreductase (deaminating) (EC 1.4.3.2), encoded by AFE_RS02570.
- 2-oxoglutarate + L-isoleucine zwitterion <-> (S)-3-methyl-2-oxovalerate + L-glutamate in the intracellular. L-Isoleucine:2-oxoglutarate aminotransferase (EC 2.6.1.42, 2.6.1.67), encoded by AFE_RS02570 or MetaCyc_GH3S_547_MONOMER.
- 2 H(+) + (S)-3-methyl-2-oxovalerate + Thiamine diphosphate <-> CO(2) + 2-Methyl-1-hydroxybutyl-TPP in the intracellular. R07603 (EC 1.2.4.4), encoded by AFE_RS04490 or AFE_RS08760 or AFE_RS14065.
- H(+) + [Dihydrolipoyllysine-residue (2-methylpropanoyl)transferase] S-(2-methylbutanoyl)dihydrolipoyllysine + Thiamine diphosphate <-> 2-Methyl-1-hydroxybutyl-TPP + Enzyme N6-(lipoyl)lysine in the intracellular. R07604 (EC 1.2.4.4), encoded by AFE_RS04490 or AFE_RS08760 or AFE_RS14065.
- H(+) + NADH(2-) + Enzyme N6-(lipoyl)lysine <-> dihydrolipoylprotein + NAD(+) in the intracellular. enzyme N6-(dihydrolipoyl)lysine:NAD+ oxidoreductase (EC 1.8.1.4), encoded by AFE_RS04490 or AFE_RS08760 or AFE_RS14065 or AFE_RS08405 or AFE_RS08410 or AFE_RS14070 or pdhA.
- dihydrolipoylprotein + 2-methylbutanoyl-CoA <-> CoA + [Dihydrolipoyllysine-residue (2-methylpropanoyl)transferase] S-(2-methylbutanoyl)dihydrolipoyllysine in the intracellular. (S)-2-methylbutanoyl-CoA:enzyme N6-(dihydrolipoyl)lysine S-(2-methylbutanoyl)transferase (EC 2.3.1.168), encoded by AFE_RS04490 or AFE_RS08760 or AFE_RS14065.
- H2O + NAD(+) + (S)-methylmalonate semialdehyde <-> 2 H(+) + NADH(2-) + methylmalonate(2-) in the intracellular. (S)-Methylmalonate semialdehyde:NAD+ oxidoreductase (EC 1.2.1.3), encoded by adh or exaC.
- H(+) + NADH(2-) + NH4(+) + 4-methyl-2-oxopentanoate <-> L-leucine zwitterion + H2O + NAD(+) in the intracellular. L-leucine:NAD+ oxidoreductase (deaminating) (EC 1.4.1.9), encoded by AFE_RS02570.
- 4-methyl-2-oxopentanoate + L-glutamate <-> L-leucine zwitterion + 2-oxoglutarate in the intracellular. L-Leucine:2-oxoglutarate aminotransferase (EC 2.6.1.42, 2.6.1.6, 2.6.1.67), encoded by AFE_RS02570 or MetaCyc_GH3S_547_MONOMER.
- 3-methyl-2-oxobutanoate + L-glutamate <-> L-valine zwitterion + 2-oxoglutarate in the intracellular. L-Valine:2-oxoglutarate aminotransferase (EC 2.6.1.42, 2.6.1.6), encoded by AFE_RS02570 or MetaCyc_GH3S_547_MONOMER.
- 2-oxoglutarate + (S)-3-aminoisobutyric acid zwitterion <-> L-glutamate + (S)-methylmalonate semialdehyde in the intracellular. L-3-amino-isobutanoate:2-oxoglutarate aminotransferase (EC 2.6.1.22), encoded by MetaCyc_GH3S_406_MONOMER.
- 3-hydroxy-2-isobutyrate + NAD(+) <-> H(+) + NADH(2-) + (S)-methylmalonate semialdehyde in the intracellular. 3-Hydroxy-2-methylpropanoate:NAD+ oxidoreductase (EC 1.1.1.31, 1.1.1.35), encoded by MetaCyc_GH3S_1647_MONOMER.
- H(+) + NADH(2-) + NH4(+) + 3-methyl-2-oxobutanoate <-> L-valine zwitterion + H2O + NAD(+) in the intracellular. L-Valine:NAD+ oxidoreductase(deaminating) (EC 1.4.1.23, 1.4.1.9), encoded by AFE_RS02570.

Genes: AFE_RS04490, AFE_RS08760, AFE_RS14065, AFE_RS08405, AFE_RS08410, AFE_RS14070, pdhA, AFE_RS02570, MetaCyc_GH3S_547_MONOMER, adh, exaC, MetaCyc_GH3S_1647_MONOMER, MetaCyc_GH3S_406_MONOMER